One subsystem of 940296.3 (emmamglass/PATHGENN), a genome-scale metabolic model of Neisseria gonorrhoeae TCDC-NG08107: 9 reactions and 13 genes.
The model file names no subsystems; reactions are grouped by the subsystem or pathway that their identifiers have in BiGG, VMH, KEGG or MetaCyc, so a group may be only a fragment of its pathway.
The model names genes by KEGG entries, such as sper:EW093_11820. These are probably homologs, not this organism's own genes.

1. Succinyl-Coa:2,3,4,5-Tetrahydropyridine-2,6-Dicarboxylate N-Succinyltransferase, EC 2.3.1.117
   tetrahydrodipicolinate + H2O + Succinyl-CoA ⇌ N-Succinyl-L-2-amino-6-oxopimelate + CoA  (cytosol)
   Genes: sper:EW093_11820 or ngo:NGO1667

2. N-Succinyl-L-2,6-Diaminoheptanedioate:2-Oxoglutarate Amino-Transferase, EC 2.6.1.17
   2-Oxoglutarate + N-Succinyl-L-2,6-diaminopimelate ⇌ L-Glutamate + N-Succinyl-L-2-amino-6-oxopimelate  (cytosol)
   Genes: ngk:NGK_0632 or ngo:NGO0646

3. (S)-2,3,4,5-tetrahydropyridine-2,6-dicarboxylate:NAD(P)+ oxidoreductase, EC 1.3.1.26
   NAD + tetrahydrodipicolinate ⇌ Dihydrodipicolinate + NADH + H+  (cytosol)
   Genes: ngo:NGO1781

4. (S)-2,3,4,5-tetrahydropyridine-2,6-dicarboxylate:NAD(P)+ oxidoreductase, EC 1.3.1.26
   NADP + tetrahydrodipicolinate ⇌ NADPH + H+ + Dihydrodipicolinate  (cytosol)
   Genes: ngo:NGO1781

5. N-Succinyl-LL-2,6-diaminoheptanedioate amidohydrolase, EC 3.5.1.18
   N-Succinyl-L-2,6-diaminopimelate + H2O ⇌ Succinate + LL-2,6-Diaminopimelate  (cytosol)
   Genes: ngk:NGK_0798

6. DAPE, EC 5.1.1.7
   LL-2,6-Diaminopimelate ⇌ meso-2,6-Diaminopimelate  (cytosol)
   Genes: ngo:NGO0338

7. DAP-decarboxylase, EC 4.1.1.20
   meso-2,6-Diaminopimelate + H+ → CO2 + L-Lysine  (cytosol)
   Genes: ngo:NGO2098

8. Udp-N-Acetylmuramoyl-L-Alanyl-D-Glutamate:(L)-Meso-2,6-Diaminoheptanedioate Gamma-Ligase (Adp-Forming), EC 6.3.2.13
   ATP + meso-2,6-Diaminopimelate + UDP-N-acetylmuramoyl-L-alanyl-D-glutamate → UDP-N-acetylmuramoyl-L-alanyl-D-gamma-glutamyl-meso-2-6-diaminopimelate + ADP + Phosphate + H+  (cytosol)
   Genes: ngo:NGO1541

9. UDP-N-acetylmuramoyl-L-alanyl-D-glutamyl-meso-2,6-diaminopimeloyl-D-alanyl-D-alanine synthetase, EC 6.3.2.10, 6.3.2.15
   Ala-Ala + UDP-N-acetylmuramoyl-L-alanyl-D-gamma-glutamyl-meso-2-6-diaminopimelate + ATP ⇌ UDP-N-acetylmuramoyl-L-alanyl-D-glutamyl-6-carboxy-L-lysyl-D-alanyl- D-alanine + ADP + Phosphate + H+  (cytosol)
   Genes: net:Neut_0908 or halk:CUU95_12670 or hmo:HM1_1592 or ngk:NGK_1829

Genes: net:Neut_0908, halk:CUU95_12670, hmo:HM1_1592, ngk:NGK_1829, ngo:NGO2098, sper:EW093_11820, ngo:NGO1667, ngo:NGO0338, ngo:NGO1781, ngo:NGO1541, ngk:NGK_0798, ngk:NGK_0632, ngo:NGO0646

Subsystem: Lysine biosynthesis